iJL197 (jclachance/iJL208): genome-scale metabolic model of an organism or community that the file does not name
File iJL208_2018_12_14_23:17:43.json in the GitHub repository jclachance/iJL208.

The model has 363 reactions, 348 metabolites and 201 genes. Metabolites by compartment: cytosol 264, extracellular space 84.

Subsystems (reactions, genes):
- Extracellular exchange: 83, 0
- Transport: 64, 42
- Nucleotide Salvage Pathway: 62, 31
- tRNA Charging: 22, 26
- Membrane Lipid Metabolism: 17, 13
- Amino acid salvage: 17, 7
- Cofactor and Prosthetic Group Biosynthesis: 16, 14
- Inorganic Ion Transport and Metabolism: 14, 11
- Glycolysis/Gluconeogenesis: 12, 15
- Alternate Carbon Metabolism: 11, 13
- Cell Enveloppe Biosynthesis: 10, 4
- Glycerophospholipid Metabolism: 5, 4
- Folate Metabolism: 5, 3
- Reactions with no subsystem: 5, 1
- Pentose Phosphate Pathway: 5, 5
- Intracellular demand: 4, 0
- Oxydoreduction balance: 4, 3
- Pyruvate Metabolism: 3, 3
- Biomass and maintenance functions: 1, 0
- Energy Metabolism: 1, 8
- Sulfur Metabolism: 1, 1
- Exchange and demand reactions: 1, 0

Biomass reaction Biomass objective function: 0.501149 L-Alanyl-tRNA(Ala) + 0.10969 L-Arginyl-tRNA(Arg) + 0.237151 L-Asparaginyl-tRNA(Asn) + 0.215942 L-Aspartyl-tRNA(Asp) + 0.264309 ATP + 0.100758 CTP + 0.0225456 L-Cysteinyl-tRNA(Cys) + 0.0181164 dATP + 0.00726675 dCTP + 0.00638056 dGTP + 0.018655 dTTP + 0.286069 L-Glutamyl-tRNA(Glu) + 0.524201 Glycyl-tRNA(Gly) + 0.116568 GTP + 0.0462917 L-Histidyl-tRNA(His) + 0.349182 L-Isoleucyl-tRNA(Ile) + 0.33252 L-Leucyl-tRNA(Leu) + 0.373455 L-Lysine-tRNA (Lys) + 0.0884883 L-Methionyl-tRNA (Met) + 0.11983 L-Phenylalanyl-tRNA(Phe) + 0.137718 L-Prolyl-tRNA(Pro) + 0.303266 L-Seryl-tRNA(Ser) + 0.266496 L-Threonyl-tRNA(Thr) + 0.0167442 L-Tryptophanyl-tRNA(Trp) + 0.0821225 L-Tyrosyl-tRNA(Tyr) + 0.211314 UTP + 0.331687 L-Valyl-tRNA(Val) => 0.692949 Diphosphate + 0.501149 tRNA(Ala) + 0.10969 tRNA(Arg) + 0.237151 tRNA(Asn) + 0.215942 tRNA(Asp) + 0.0225456 tRNA(Cys) + 0.286069 tRNA (Glu) + 0.524201 tRNA(Gly) + 0.0462917 tRNA(His) + 0.349182 tRNA(Ile) + 0.33252 tRNA(Leu) + 0.373455 tRNA(Lys) + 0.0884883 tRNA(Met) + 0.11983 tRNA(Phe) + 0.137718 tRNA(Pro) + 0.303266 tRNA(Ser) + 0.266496 tRNA(Thr) + 0.0167442 tRNA(Trp) + 0.0821225 tRNA(Tyr) + 0.331687 tRNA(Val)

Biomass reaction Biomass objective function: 0.501149 L-Alanyl-tRNA(Ala) + 0.10969 L-Arginyl-tRNA(Arg) + 0.237151 L-Asparaginyl-tRNA(Asn) + 0.215942 L-Aspartyl-tRNA(Asp) + 0.264309 ATP + 0.022683 Calcium + 0.0256421 Chloride + 0.0154258 Co2+ + 0.100758 CTP + 0.0225456 L-Cysteinyl-tRNA(Cys) + 0.0181164 dATP + 0.00726675 dCTP + 0.00638056 dGTP + 0.018655 dTTP + 0.286069 L-Glutamyl-tRNA(Glu) + 0.524201 Glycyl-tRNA(Gly) + 0.116568 GTP + 0.0462917 L-Histidyl-tRNA(His) + 0.349182 L-Isoleucyl-tRNA(Ile) + 0.0232514 potassium + 0.33252 L-Leucyl-tRNA(Leu) + 0.373455 L-Lysine-tRNA (Lys) + 0.0884883 L-Methionyl-tRNA (Met) + 0.0374035 magnesium + 0.0165476 Mn2+ + 0.00568403 Molybdate + 0.0395433 Sodium + 0.0503974 Ammonium + 0.0154888 Nickel + 0.11983 L-Phenylalanyl-tRNA(Phe) + 0.137718 L-Prolyl-tRNA(Pro) + 0.303266 L-Seryl-tRNA(Ser) + 0.266496 L-Threonyl-tRNA(Thr) + 0.0167442 L-Tryptophanyl-tRNA(Trp) + 0.0821225 L-Tyrosyl-tRNA(Tyr) + 0.211314 UTP + 0.331687 L-Valyl-tRNA(Val) + 0.0138986 Zinc => 0.0504187 Diphosphate + 0.501149 tRNA(Ala) + 0.10969 tRNA(Arg) + 0.237151 tRNA(Asn) + 0.215942 tRNA(Asp) + 0.0225456 tRNA(Cys) + 0.286069 tRNA (Glu) + 0.524201 tRNA(Gly) + 0.0462917 tRNA(His) + 0.349182 tRNA(Ile) + 0.33252 tRNA(Leu) + 0.373455 tRNA(Lys) + 0.0884883 tRNA(Met) + 0.11983 tRNA(Phe) + 0.137718 tRNA(Pro) + 0.303266 tRNA(Ser) + 0.266496 tRNA(Thr) + 0.0167442 tRNA(Trp) + 0.0821225 tRNA(Tyr) + 0.331687 tRNA(Val)